One subsystem of Path2Models BMID000000140522, a genome-scale metabolic model of Mycoplasma suis (strain KI_3806): 1 reaction.
The model assigns no subsystems; reactions are grouped by the KEGG pathway of their KEGG reaction, so a group may be only a fragment of its pathway. Arrows are two-way because the pipeline did not curate directions.

- H(+) + NADH(2-) + acetyl-CoA(4-) ⇌ CoA + acetaldehyde + NAD(+) in the intracellular. acetaldehyde:NAD+ oxidoreductase (CoA-acetylating) (EC 1.2.1.10), no gene assigned.

Subsystem: Dioxin degradation